filtered-Reactions.tbl (DriesClose/Validation-PaRMMoSaHN): L-phenylalanine degradation III
Organism: an organism or community that the file does not name
20 reactions and 8 genes.

reaction | equation | compartment | EC | gene rule | PMID
rxn00483_c0: L-Tryptophan:2-oxoglutarate aminotransferase | 2-Oxoglutarate + L-Tryptophan ⇌ L-Glutamate + Indolepyruvate | cytosol | 2.6.1.1, 2.6.1.57, 2.6.1.27 | KMAKEL_08250 | -
rxn00493_c0: L-Phenylalanine:2-oxoglutarate aminotransferase | 2-Oxoglutarate + L-Phenylalanine ⇌ L-Glutamate + Phenylpyruvate | cytosol | 2.6.1.1, 2.6.1.57, 2.6.1.27 | KMAKEL_08250 | -
rxn01947_c0: 5-Hydroxy-L-tryptophan:2-oxoglutarate aminotransferase | 2-Oxoglutarate + 5-Hydroxy-L-tryptophan ⇌ L-Glutamate + 5-Hydroxyindolepyruvate | cytosol | 2.6.1.1, 2.6.1.57, 2.6.1.27 | KMAKEL_08250 | -
rxn00543_c0: Ethanol:NAD+ oxidoreductase | NAD + Ethanol ⇌ H+ + NADH + Acetaldehyde | cytosol | 1.1.1.1 | KMAKEL_11665 | -
rxn00763_c0: Glycerol:NAD+ oxidoreductase | NAD + Glycerol ⇌ H+ + NADH + D-Glyceraldehyde | cytosol | 1.1.1.1 | KMAKEL_02950 or KMAKEL_11665 or KMAKEL_13125 | -
rxn01530_c0: Retinol:NAD+ oxidoreductase | NAD + Retinol ⇌ H+ + NADH + Retinal | cytosol | 1.1.1.1 | KMAKEL_11665 | -
rxn01710_c0: Propane-1,3-diol:NAD+ 1-oxidoreductase | H+ + NADH + Propanal ⇌ NAD + Optal | cytosol | 1.1.1.1 | KMAKEL_07150 or KMAKEL_11665 or KMAKEL_13690 or KMAKEL_18435 or KMAKEL_18440 | -
rxn01902_c0: Phenylethylalcohol:NAD+ oxidoreductase | NAD + 2-phenylethanol ⇌ H+ + NADH + alpha-Tolualdehyde | cytosol | 1.1.1.1 | KMAKEL_11665 | -
rxn02996_c0: 4-Hydroxyphenylethanol:NAD+ oxidoreductase | NAD + Tyrosol ⇌ H+ + NADH + 4-Hydroxyphenylacetaldehyde | cytosol | 1.1.1.1 | KMAKEL_11665 | -
rxn03282_c0: rxn03282 | NAD + 5beta-Cholestane-3alpha,7alpha,26-triol ⇌ H+ + NADH + 3alpha,7alpha-Dihydroxy-5beta-cholestan-26-al | cytosol | 1.1.1.1 | KMAKEL_11665 | -
rxn03333_c0: 3,4-Dihydroxyphenylethyleneglycol:NAD+ oxidoreductase | NAD + 3,4-Dihydroxyphenylethyleneglycol ⇌ H+ + NADH + 3,4-Dihydroxymandelaldehyde | cytosol | 1.1.1.1 | KMAKEL_11665 | -
rxn03955_c0: 3-Methylbutanol:NAD(P) oxidoreductase | NAD + Isoamyl alcohol ⇌ H+ + NADH + 3-Methylbutanal | cytosol | 1.1.1.1 | KMAKEL_11665 | -
rxn04726_c0: 1-hydroxymethylnaphthalene:NAD+ oxidoreductase | NAD + 1-Naphthalenemethanol ⇌ H+ + NADH + 1-Naphthaldehyde | cytosol | 1.1.1.1 | KMAKEL_11665 | -
rxn04736_c0: (2-naphthyl)methanol:NAD+ oxidoreductase | NAD + (2-Naphthyl)methanol ⇌ H+ + NADH + 2-Naphthaldehyde | cytosol | 1.1.1.1 | KMAKEL_11665 | -
rxn04908_c0: Trichloroethanol:NAD+ oxidoreductase | H+ + NADH + Chloral hydrate → H2O + NAD + Trichloroethanol | cytosol | 1.1.1.1 | KMAKEL_11665 | -
rxn11809_c0: alcophosphamide:NAD+ oxidoreductase | H+ + NADH + Aldophosphamide ⇌ NAD + Alcophosphamide | cytosol | 1.1.1.1 | KMAKEL_11665 | -
rxn11834_c0: 2-phenyl-1,3-propanediol monocarbamate:NAD+ oxidoreductase | NAD + 2-Phenyl-1,3-propanediol monocarbamate ⇌ H+ + NADH + 3-Carbamoyl-2-phenylpropionaldehyde | cytosol | 1.1.1.1 | KMAKEL_11665 | -
rxn11838_c0: 4-hydroxy-5-phenyltetrahydro-1,3-oxazin-2-one:NAD+ oxidoreductase | NAD + 4-Hydroxy-5-phenyltetrahydro-1,3-oxazin-2-one ⇌ H+ + NADH + 5-Phenyl-1,3-oxazinane-2,4-dione | cytosol | 1.1.1.1 | KMAKEL_11665 | -
rxn14054_c0: trans-3-Chloro-2-propene-1-ol:NAD+ oxidoreductase | NAD + trans-3-Chloro-2-propene-1-ol ⇌ H+ + NADH + 3-Chloroallyl aldehyde | cytosol | 1.1.1.1 | KMAKEL_11665 | -
rxn14089_c0: cis-3-Chloro-2-propene-1-ol:NAD+ oxidoreductase | NAD + cis-3-Chloro-2-propene-1-ol ⇌ H+ + NADH + cis-3-Chloroallyl aldehyde | cytosol | 1.1.1.1 | KMAKEL_11665 | -